# RNA degradation - Rickettsia canadensis McKiel
KEGG pathway rcm03018
Organism: Rickettsia canadensis McKiel (Prokaryotes > Bacteria > Alphaproteobacteria > Rickettsia)
Derived from the reference map by orthology, which does not show that the pathway is active here.
Class: Genetic Information Processing > Folding, sorting and degradation

The correct processing, quality control and turnover of cellular RNA molecules are critical to many aspects in the expression of genetic information. In eukaryotes, two major pathways of mRNA decay exist and both pathways are initiated by poly(A) shortening of the mRNA. In the 5' to 3' pathway, this is followed by decapping which then permits the 5' to 3' exonucleolytic degradation of transcripts. In the 3' to 5' pathway, the exosome, a large multisubunit complex, plays a key role. The exosome exists in archaeal cells, too. In bacteria, endoribonuclease E, a key enzyme involved in RNA decay and processing, organizes a protein complex called degradosome. RNase E or R interacts with the phosphate-dependent exoribonuclease polynucleotide phosphorylase, DEAD-box helicases, and additional factors in the RNA-degrading complex.

## Genes
- A1E_01365: dinucleoside polyphosphate hydrolase [K08311; EC 3.6.1.-]
- A1E_01475: Ribonuclease E [K08300; EC 3.1.26.12]
- A1E_02925: polyribonucleotide nucleotidyltransferase [K00962; EC 2.7.7.8]
- A1E_02735: transcription termination factor Rho [K03628]
- A1E_03125: threonine dehydratase [K12574; EC 3.1.-.-]
- A1E_00900: molecular chaperone DnaK [K04043]
- A1E_01620: chaperonin GroEL [K04077; EC 5.6.1.7]
- A1E_00060: poly(A) polymerase [K00970; EC 2.7.7.19]
